Path2Models BMID000000140916: Butirosin and neomycin biosynthesis
Organism: Pyrococcus kodakaraensis (strain ATCC BAA-918 / JCM 12380 / KOD1)
1 reaction and 4 genes.
The model assigns no subsystems; reactions are grouped by the KEGG pathway of their KEGG reaction, so a group may be only a fragment of its pathway. Arrows are two-way because the pipeline did not curate directions.

1. FMNH2:NADP+ oxidoreductase (MNXR55424_i), EC 1.5.1.-, 1.5.1.29, 1.5.1.38, 1.5.1.39
   2 H(+) + flavin mononucleotide + NADPH ⇌ FMNH2 + NADP(+)  (intracellular)
   Genes: MetaCyc_GH72_286_MONOMER or MetaCyc_GH72_377_MONOMER or MetaCyc_GH72_852_MONOMER or MetaCyc_GH72_853_MONOMER